One subsystem of Path2Models BMID000000141323, a genome-scale metabolic model of Streptococcus pasteurianus (strain ATCC 43144 / JCM 5346 / CDC 1723-81): 13 reactions and 14 genes.
The model assigns no subsystems; reactions are grouped by the KEGG pathway of their KEGG reaction, so a group may be only a fragment of its pathway. Arrows are two-way because the pipeline did not curate directions.

1. ATP:thiamine-diphosphate phosphotransferase, EC 2.7.4.15, 2.7.6.2
   Thiamin triphosphate + ADP ⇌ ATP + Thiamine diphosphate  (intracellular)
   Genes: SGPB_1830

2. ATP:thiamine diphosphotransferase, EC 2.7.6.2
   H(+) + AMP + Thiamine diphosphate ⇌ ATP + Thiamine  (intracellular)
   Genes: SGPB_1830

3. Thiamin hydrolase, EC 3.5.99.2
   H2O + Thiamine ⇌ H(+) + 4-amino-5-hydroxymethyl-2-methylpyrimidine + 5-(2-hydroxyethyl)-4-methylthiazole  (intracellular)
   Genes: SGPB_1039

4. ATP:4-amino-5-hydroxymethyl-2-methylpyrimidine 5-phosphotransferase, EC 2.7.1.49
   H(+) + ADP + 4-amino-2-methyl-5-phosphonatomethylpyrimidine(2-) ⇌ ATP + 4-amino-5-hydroxymethyl-2-methylpyrimidine  (intracellular)
   Genes: SGPB_1038 or MetaCyc_GJYA_1105_MONOMER

5. ATP:4-methyl-5-(2-hydroxyethyl)-thiazole 2-phosphotransferase, EC 2.7.1.50
   H(+) + ADP + 4-methyl-5-(2-phosphonatooxyethyl)thiazole(2-) ⇌ ATP + 5-(2-hydroxyethyl)-4-methylthiazole  (intracellular)
   Genes: SGPB_1037 or MetaCyc_GJYA_1104_MONOMER

6. Thiamin-triphosphate phosphohydrolase, EC 3.6.1.28
   Thiamin triphosphate + H2O ⇌ H(+) + Thiamine diphosphate + phosphate  (intracellular)
   Genes: SGPB_1830

7. ATP:thiamin-phosphate phosphotransferase, EC 2.7.4.16
   ATP + thiamine(1+) monophosphate(2-) ⇌ ADP + Thiamine diphosphate  (intracellular)

8. L-cysteine:[ThiI] sulfurtransferase, EC 2.8.1.7
   L-cysteine zwitterion + [Enzyme]-cysteine ⇌ L-alanine zwitterion + [Enzyme]-S-sulfanylcysteine  (intracellular)
   Genes: SGPB_0272 or SGPB_0873 or SGPB_1269

9. R07461
   [Enzyme]-S-sulfanylcysteine + C15813 ⇌ C15814  (intracellular)
   Genes: SGPB_1268

10. ATP:4-amino-2-methyl-5-phosphomethylpyrimidine phosphotransferase, EC 2.7.4.7
   2-Methyl-4-amino-5-hydroxymethylpyrimidine diphosphate + ADP ⇌ ATP + 4-amino-2-methyl-5-phosphonatomethylpyrimidine(2-)  (intracellular)
   Genes: SGPB_1038 or MetaCyc_GJYA_1105_MONOMER

11. 2-methyl-4-amino-5-hydroxymethylpyrimidine-diphosphate:4-methyl-5-(2-phosphoethyl)-thiazole 2-methyl-4-aminopyridine-5-methenyltransferase, EC 2.5.1.3
   H(+) + 2-Methyl-4-amino-5-hydroxymethylpyrimidine diphosphate + 4-methyl-5-(2-phosphonatooxyethyl)thiazole(2-) ⇌ diphosphate(3-) + thiamine(1+) monophosphate(2-)  (intracellular)
   Genes: SGPB_1036 or MetaCyc_GJYA_1103_MONOMER

12. 1-Deoxy-D-xylulose-5-phosphate pyruvate-lyase (carboxylating), EC 2.2.1.7
   H(+) + pyruvate + D-glyceraldehyde 3-phosphate ⇌ CO(2) + 1-deoxy-D-xylulose 5-phosphate(2-)  (intracellular)
   Genes: SGPB_1212 or MetaCyc_GJYA_1279_MONOMER

13. 2-(2-carboxy-4-methylthiazol-5-yl)ethyl phosphate isomerase, EC 5.3.99.10
   2-(2-carboxy-4-methylthiazol-5-yl)ethyl phosphate ⇌ (R,Z)- 2-(2-carboxy-4-methylthiazol-5(2H)-ylidene)ethyl phosphate  (intracellular)

Subsystem: Thiamine metabolism